# Purine metabolism - Limosilactobacillus reuteri TD1
KEGG pathway lrr00230
Organism: Limosilactobacillus reuteri TD1 (Prokaryotes > Bacteria > Bacilli > Limosilactobacillus)
The steps and any description are KEGG's general ones. This genome's genes are matched to them by orthology.
Class: Metabolism > Nucleotide metabolism

De novo purine biosynthesis, PRPP + glutamine => IMP (module M00048, complete in this genome)
1. 5-Phospho-alpha-D-ribose 1-diphosphate + L-Glutamine => 5-Phosphoribosylamine. 5-Phosphoribosylamine + Diphosphate + L-Glutamate <=> L-Glutamine + 5-Phospho-alpha-D-ribose 1-diphosphate + H2O (R01072, EC 2.4.2.14). Catalysed by amidophosphoribosyltransferase: N134_00750.
2. 5-Phosphoribosylamine => 5'-Phosphoribosylglycinamide. ATP + 5-Phosphoribosylamine + Glycine <=> ADP + Orthophosphate + 5'-Phosphoribosylglycinamide (R04144, EC 6.3.4.13). Catalysed by phosphoribosylamine---glycine ligase: N134_00770.
3. 5'-Phosphoribosylglycinamide => 5'-Phosphoribosyl-N-formylglycinamide. 10-Formyltetrahydrofolate + 5'-Phosphoribosylglycinamide <=> Tetrahydrofolate + 5'-Phosphoribosyl-N-formylglycinamide (R04325, EC 2.1.2.2). Catalysed by phosphoribosylglycinamide formyltransferase 1: N134_00760.
4. 5'-Phosphoribosyl-N-formylglycinamide => 2-(Formamido)-N1-(5'-phosphoribosyl)acetamidine. ATP + 5'-Phosphoribosyl-N-formylglycinamide + L-Glutamine + H2O <=> ADP + Orthophosphate + 2-(Formamido)-N1-(5'-phosphoribosyl)acetamidine + L-Glutamate (R04463, EC 6.3.5.3). Catalysed by phosphoribosylformylglycinamidine synthase subunit PurS: N134_00735; phosphoribosylformylglycinamidine synthase subunit PurQ / glutaminase: N134_00740; phosphoribosylformylglycinamidine synthase subunit PurL: N134_00745.
5. 2-(Formamido)-N1-(5'-phosphoribosyl)acetamidine => Aminoimidazole ribotide. ATP + 2-(Formamido)-N1-(5'-phosphoribosyl)acetamidine <=> ADP + Orthophosphate + Aminoimidazole ribotide (R04208, EC 6.3.3.1). Catalysed by phosphoribosylformylglycinamidine cyclo-ligase: N134_00755.
6. Aminoimidazole ribotide => 5-Carboxyamino-1-(5-phospho-D-ribosyl)imidazole. ATP + Aminoimidazole ribotide + HCO3- <=> ADP + Orthophosphate + 5-Carboxyamino-1-(5-phospho-D-ribosyl)imidazole (R07404, EC 6.3.4.18). Catalysed by 5-(carboxyamino)imidazole ribonucleotide synthase: N134_00715, N134_07950.
7. 5-Carboxyamino-1-(5-phospho-D-ribosyl)imidazole <=> 1-(5-Phospho-D-ribosyl)-5-amino-4-imidazolecarboxylate (R07405, EC 5.4.99.18). Catalysed by 5-(carboxyamino)imidazole ribonucleotide mutase: N134_00710.
8. 1-(5-Phospho-D-ribosyl)-5-amino-4-imidazolecarboxylate <=> 1-(5'-Phosphoribosyl)-5-amino-4-(N-succinocarboxamide)-imidazole. ATP + 1-(5-Phospho-D-ribosyl)-5-amino-4-imidazolecarboxylate + L-Aspartate <=> ADP + Orthophosphate + 1-(5'-Phosphoribosyl)-5-amino-4-(N-succinocarboxamide)-imidazole (R04591, EC 6.3.2.6). Catalysed by phosphoribosylaminoimidazole-succinocarboxamide synthase: N134_00730.
9. 1-(5'-Phosphoribosyl)-5-amino-4-(N-succinocarboxamide)-imidazole <=> 1-(5'-Phosphoribosyl)-5-amino-4-imidazolecarboxamide. 1-(5'-Phosphoribosyl)-5-amino-4-(N-succinocarboxamide)-imidazole <=> Fumarate + 1-(5'-Phosphoribosyl)-5-amino-4-imidazolecarboxamide (R04559, EC 4.3.2.2). Catalysed by adenylosuccinate lyase: N134_00720.
10. 1-(5'-Phosphoribosyl)-5-amino-4-imidazolecarboxamide => 1-(5'-Phosphoribosyl)-5-formamido-4-imidazolecarboxamide. 10-Formyltetrahydrofolate + 1-(5'-Phosphoribosyl)-5-amino-4-imidazolecarboxamide <=> Tetrahydrofolate + 1-(5'-Phosphoribosyl)-5-formamido-4-imidazolecarboxamide (R04560, EC 2.1.2.3). Catalysed by phosphoribosylaminoimidazolecarboxamide formyltransferase / IMP cyclohydrolase: purH (N134_00765).
11. 1-(5'-Phosphoribosyl)-5-formamido-4-imidazolecarboxamide <=> IMP. IMP + H2O <=> 1-(5'-Phosphoribosyl)-5-formamido-4-imidazolecarboxamide (R01127, EC 3.5.4.10). Catalysed by phosphoribosylaminoimidazolecarboxamide formyltransferase / IMP cyclohydrolase: purH.

Guanine ribonucleotide biosynthesis, IMP => GDP,GTP (module M00050, complete in this genome)
1. IMP => Xanthosine 5'-phosphate. IMP + NAD+ + H2O <=> Xanthosine 5'-phosphate + NADH + H+ (R01130, EC 1.1.1.205). Catalysed by IMP dehydrogenase: N134_00600.
2. Xanthosine 5'-phosphate => GMP. ATP + Xanthosine 5'-phosphate + Ammonia <=> AMP + Diphosphate + GMP (R01230, EC 6.3.5.2). Catalysed by GMP synthase (glutamine-hydrolysing): N134_08900. Alternatively: ATP + Xanthosine 5'-phosphate + L-Glutamine + H2O <=> AMP + Diphosphate + GMP + L-Glutamate (R01231, EC 6.3.5.2). Catalysed by GMP synthase (glutamine-hydrolysing): N134_08900.
3. GMP <=> GDP. ATP + GMP <=> ADP + GDP (R00332, EC 2.7.4.8). Catalysed by guanylate kinase: N134_06595, N134_09015.
4. GDP <=> GTP. ATP + GDP <=> ADP + GTP (R00330, EC 2.7.4.6). Catalysed by nucleoside-diphosphate kinase: N134_01050.

Adenine ribonucleotide biosynthesis, IMP => ADP,ATP (module M00049, complete in this genome)
1. IMP => N6-(1,2-Dicarboxyethyl)-AMP. GTP + IMP + L-Aspartate <=> GDP + Orthophosphate + N6-(1,2-Dicarboxyethyl)-AMP (R01135, EC 6.3.4.4). Catalysed by adenylosuccinate synthase: N134_00385.
2. N6-(1,2-Dicarboxyethyl)-AMP => AMP. N6-(1,2-Dicarboxyethyl)-AMP <=> Fumarate + AMP (R01083, EC 4.3.2.2). Catalysed by adenylosuccinate lyase: N134_00720.
3. AMP <=> ADP. ATP + AMP <=> 2 ADP (R00127, EC 2.7.4.3). Catalysed by adenylate kinase: N134_08030.
4. ADP <=> ATP. ATP + NDP <=> ADP + Nucleoside triphosphate (R00331, EC 2.7.4.6). Catalysed by nucleoside-diphosphate kinase: N134_01050.

Deoxyribonucleotide biosynthesis, ADP/GDP/CDP/UDP => dATP/dGTP/dCTP/dUTP (module M00053, complete in this genome)
1. ADP => dADP. dADP + Thioredoxin disulfide + H2O <=> Thioredoxin + ADP (R02017, EC 1.17.4.1). Catalysed by ribonucleoside-diphosphate reductase alpha chain: N134_01710; ribonucleoside-diphosphate reductase beta chain: N134_01705.
2. dADP <=> dATP. ATP + dADP <=> ADP + dATP (R01137, EC 2.7.4.6). Catalysed by nucleoside-diphosphate kinase: N134_01050.
3. New starting compound: GDP => dGDP. dGDP + Thioredoxin disulfide + H2O <=> GDP + Thioredoxin (R02019, EC 1.17.4.1). Catalysed by ribonucleoside-diphosphate reductase alpha chain: N134_01710; ribonucleoside-diphosphate reductase beta chain: N134_01705.
4. dGDP <=> dGTP. ATP + dGDP <=> ADP + dGTP (R01857, EC 2.7.4.6). Catalysed by nucleoside-diphosphate kinase: N134_01050.
5. New starting compound: CDP => dCDP. dCDP + Thioredoxin disulfide + H2O <=> Thioredoxin + CDP (R02024, EC 1.17.4.1). Catalysed by ribonucleoside-diphosphate reductase alpha chain: N134_01710; ribonucleoside-diphosphate reductase beta chain: N134_01705.
6. dCDP => dCTP. ATP + dCDP <=> ADP + dCTP (R02326, EC 2.7.4.6). Catalysed by nucleoside-diphosphate kinase: N134_01050.
7. New starting compound: UDP => dUDP. dUDP + Thioredoxin disulfide + H2O <=> Thioredoxin + UDP (R02018, EC 1.17.4.1). Catalysed by ribonucleoside-diphosphate reductase alpha chain: N134_01710; ribonucleoside-diphosphate reductase beta chain: N134_01705.
8. dUDP => dUTP. ATP + dUDP <=> ADP + dUTP (R02331, EC 2.7.4.6). Catalysed by nucleoside-diphosphate kinase: N134_01050.

Further reactions
* Inosine <=> Hypoxanthine. Inosine + Orthophosphate <=> Hypoxanthine + alpha-D-Ribose 1-phosphate (R01863, EC 2.4.2.1). Catalysed by purine-nucleoside phosphorylase: N134_00590.
* Guanosine <=> Guanine. Guanosine + Orthophosphate <=> Guanine + alpha-D-Ribose 1-phosphate (R02147, EC 2.4.2.1). Catalysed by purine-nucleoside phosphorylase: N134_00590.
* D-Ribose 5-phosphate => 5-Phospho-alpha-D-ribose 1-diphosphate. ATP + D-Ribose 5-phosphate <=> AMP + 5-Phospho-alpha-D-ribose 1-diphosphate (R01049, EC 2.7.6.1). Catalysed by ribose-phosphate pyrophosphokinase: N134_01155, N134_03360.
* 1-(5'-Phosphoribosyl)-5-amino-4-imidazolecarboxamide <=> 5-Amino-4-imidazolecarboxyamide. 1-(5'-Phosphoribosyl)-5-amino-4-imidazolecarboxamide + Diphosphate <=> 5-Amino-4-imidazolecarboxyamide + 5-Phospho-alpha-D-ribose 1-diphosphate (R04378, EC 2.4.2.7). Catalysed by adenine phosphoribosyltransferase: N134_03630.
* Hypoxanthine => IMP. IMP + Diphosphate <=> Hypoxanthine + 5-Phospho-alpha-D-ribose 1-diphosphate (R01132, EC 2.4.2.8). Catalysed by hypoxanthine phosphoribosyltransferase: N134_01375, N134_10200.
* Adenine <=> Deoxyadenosine. Deoxyadenosine + Orthophosphate <=> Adenine + 2-Deoxy-D-ribose 1-phosphate (R02557, EC 2.4.2.1). Catalysed by purine-nucleoside phosphorylase: N134_00590.
* dAMP <=> dADP. ATP + dAMP <=> ADP + dADP (R01547, EC 2.7.4.3). Catalysed by adenylate kinase: N134_08030.
* Deoxyinosine <=> Hypoxanthine. Deoxyinosine + Orthophosphate <=> Hypoxanthine + 2-Deoxy-D-ribose 1-phosphate (R02748, EC 2.4.2.1). Catalysed by purine-nucleoside phosphorylase: N134_00590.
* AMP <=> Adenine. AMP + Diphosphate <=> Adenine + 5-Phospho-alpha-D-ribose 1-diphosphate (R00190, EC 2.4.2.7). Catalysed by adenine phosphoribosyltransferase: N134_03630.
* Adenosine <=> Adenine. Adenosine + Orthophosphate <=> Adenine + alpha-D-Ribose 1-phosphate (R01561, EC 2.4.2.1). Catalysed by purine-nucleoside phosphorylase: N134_00590.
* Xanthine => Xanthosine 5'-phosphate. Xanthosine 5'-phosphate + Diphosphate <=> Xanthine + 5-Phospho-alpha-D-ribose 1-diphosphate (R02142, EC 2.4.2.22, 2.4.2.8). Catalysed by hypoxanthine phosphoribosyltransferase: N134_01375, N134_10200; xanthine phosphoribosyltransferase: N134_07955.
* Xanthosine <=> Xanthine. Xanthosine + Orthophosphate <=> Xanthine + alpha-D-Ribose 1-phosphate (R02297, EC 2.4.2.1). Catalysed by purine-nucleoside phosphorylase: N134_00590.
* Urea => HCO3- + Ammonia. Urea + 2 H2O <=> HCO3- + 2 Ammonia (R13420, EC 3.5.1.5). Catalysed by urease subunit alpha: N134_08700; urease subunit beta: N134_08705; urease subunit gamma: ureA (N134_08710).
* Carbamoyl phosphate => HCO3- + Ammonia. ATP + Ammonia + HCO3- <=> ADP + Carbamoyl phosphate + H2O (R00150, EC 2.7.2.2). Catalysed by carbamate kinase: N134_02255.
* P1,P4-Bis(5'-adenosyl)tetraphosphate => ADP. P1,P4-Bis(5'-adenosyl)tetraphosphate + H2O <=> 2 ADP (R00125, EC 3.6.1.41). Catalysed by bis(5'-nucleosyl)-tetraphosphatase (symmetrical): N134_06910.
* P1,P4-Bis(5'-adenosyl)tetraphosphate => ATP. P1,P4-Bis(5'-adenosyl)tetraphosphate + H2O <=> ATP + AMP (R00184, EC 3.6.1.17). Catalysed by bis(5'-nucleosidyl)-tetraphosphatase: N134_09020.
* ATP => dATP. ATP + Formate <=> dATP + CO2 + H2O (R11634, EC 1.1.98.6). Catalysed by ribonucleoside-triphosphate reductase (formate): N134_07340.
* GMP => IMP. IMP + Ammonia + NADP+ <=> GMP + NADPH + H+ (R01134, EC 1.7.1.7). Catalysed by GMP reductase: N134_00380.
* Guanine => GMP. GMP + Diphosphate <=> Guanine + 5-Phospho-alpha-D-ribose 1-diphosphate (R01229, EC 2.4.2.22, 2.4.2.8). Catalysed by hypoxanthine phosphoribosyltransferase: N134_01375, N134_10200; xanthine phosphoribosyltransferase: N134_07955.
* dGTP => dGMP. dGTP + H2O <=> dGMP + Diphosphate (R01855, EC 3.6.1.-). Catalysed by XTP/dITP diphosphohydrolase: N134_02840, N134_07125.
* dGMP <=> dGDP. ATP + dGMP <=> ADP + dGDP (R02090, EC 2.7.4.8). Catalysed by guanylate kinase: N134_06595, N134_09015.
* N6-Succino-2-amino-2'-deoxyadenylate => dZMP. N6-Succino-2-amino-2'-deoxyadenylate <=> dZMP + Fumarate (R12851, EC 4.3.2.2). Catalysed by adenylosuccinate lyase: N134_00720.
* dZMP => dZDP. dZMP + ATP <=> dZDP + ADP (R12852, EC 2.7.4.8). Catalysed by guanylate kinase: N134_06595, N134_09015.
* dZDP => dZTP. dZDP + ATP <=> dZTP + ADP (R12853, EC 2.7.4.6). Catalysed by nucleoside-diphosphate kinase: N134_01050.
* Deoxyguanosine <=> Guanine. Deoxyguanosine + Orthophosphate <=> Guanine + 2-Deoxy-D-ribose 1-phosphate (R01969, EC 2.4.2.1). Catalysed by purine-nucleoside phosphorylase: N134_00590.
* GTP => Guanosine 3'-diphosphate 5'-triphosphate. ATP + GTP <=> AMP + Guanosine 3'-diphosphate 5'-triphosphate (R00429, EC 2.7.6.5). Catalysed by GTP diphosphokinase / guanosine-3',5'-bis(diphosphate) 3'-diphosphatase: N134_04260; GTP pyrophosphokinase: N134_00330, N134_03135.
* Guanosine 3'-diphosphate 5'-triphosphate <=> Guanosine 3',5'-bis(diphosphate). Guanosine 3'-diphosphate 5'-triphosphate + H2O <=> Guanosine 3',5'-bis(diphosphate) + Orthophosphate (R03409, EC 3.6.1.11, 3.6.1.40). Catalysed by exopolyphosphatase / guanosine-5'-triphosphate,3'-diphosphate pyrophosphatase: N134_01065, N134_01775, N134_01785.
* Guanosine 3',5'-bis(diphosphate) <=> GDP. Guanosine 3',5'-bis(diphosphate) + H2O <=> GDP + Diphosphate (R00336, EC 3.1.7.2). Catalysed by GTP diphosphokinase / guanosine-3',5'-bis(diphosphate) 3'-diphosphatase: N134_04260.
* GTP => P1,P4-Bis(5'-guanosyl) tetraphosphate. P1,P4-Bis(5'-guanosyl) tetraphosphate + H2O <=> GTP + GMP (R01232, EC 3.6.1.17). Catalysed by bis(5'-nucleosidyl)-tetraphosphatase: N134_09020.
* GTP => dGTP. GTP + Formate <=> dGTP + CO2 + H2O (R11633, EC 1.1.98.6). Catalysed by ribonucleoside-triphosphate reductase (formate): N134_07340.
* IDP <=> ITP. ATP + IDP <=> ADP + ITP (R00722, EC 2.7.4.6). Catalysed by nucleoside-diphosphate kinase: N134_01050.
* ITP => IMP. ITP + H2O <=> IMP + Diphosphate (R00720, EC 3.6.1.66). Catalysed by XTP/dITP diphosphohydrolase: N134_02840, N134_07125.
* ADP-ribose => D-Ribose 5-phosphate. ADP-ribose + H2O <=> AMP + D-Ribose 5-phosphate (R01054, EC 3.6.1.13, 3.6.1.-). Catalysed by ADP-ribose diphosphatase: N134_03315.
* alpha-D-Ribose 1-phosphate <=> D-Ribose 5-phosphate (R01057, EC 5.4.2.2, 5.4.2.7). Catalysed by phosphoglucomutase: N134_01985; phosphopentomutase: N134_00580, N134_00935.
* P1,P4-Bis(5'-xanthosyl) tetraphosphate => XTP. P1,P4-Bis(5'-xanthosyl) tetraphosphate + H2O <=> XTP + Xanthosine 5'-phosphate (R02805, EC 3.6.1.17). Catalysed by bis(5'-nucleosidyl)-tetraphosphatase: N134_09020.
* XTP => Xanthosine 5'-phosphate. XTP + H2O <=> Xanthosine 5'-phosphate + Diphosphate (R02720, EC 3.6.1.66). Catalysed by XTP/dITP diphosphohydrolase: N134_02840, N134_07125.
* dIDP <=> dITP. ATP + dIDP <=> ADP + dITP (R03530, EC 2.7.4.6). Catalysed by nucleoside-diphosphate kinase: N134_01050.
* dITP => 2'-Deoxyinosine 5'-phosphate. dITP + H2O <=> 2'-Deoxyinosine 5'-phosphate + Diphosphate (R03531, EC 3.6.1.66). Catalysed by XTP/dITP diphosphohydrolase: N134_02840, N134_07125.

Modules complete in this genome
* De novo purine biosynthesis, PRPP + glutamine => IMP (M00048)
* Adenine ribonucleotide biosynthesis, IMP => ADP,ATP (M00049)
* Guanine ribonucleotide biosynthesis, IMP => GDP,GTP (M00050)
* Deoxyribonucleotide biosynthesis, ADP/GDP/CDP/UDP => dATP/dGTP/dCTP/dUTP (M00053)
* PRPP biosynthesis, ribose-5P => PRPP (M00005)
